beta-Alanine metabolism in Inquilinus limosus DSM 16000
Subsystem of 1122125.13 (emmamglass/ProbioticsAndWomensHealth), a genome-scale metabolic model of Inquilinus limosus DSM 16000. It holds 9 reactions and 26 genes.
The model file names no subsystems; reactions are grouped by the subsystem or pathway that their identifiers have in BiGG, VMH, KEGG or MetaCyc, so a group may be only a fragment of its pathway.
The model names genes by KEGG entries, such as ccx:COCOR_05339. These are probably homologs, not this organism's own genes.

reaction | equation | compartment | EC | gene rule | PMID
3-Hydroxypropionyl-CoA hydro-lyase | 3-Hydroxypropanoyl-CoA <-> H2O + Acrylyl-CoA | cytosol | 4.2.1.116, 4.2.1.17 | ccx:COCOR_05339 or stro:STRMOE7_32460 or dex:HWD60_13890 or shum:STHU_55550 or sle:sle_61240 | -
Propanoyl-Coa:(Acceptor) 2,3-Oxidoreductase | FADH2 + Acrylyl-CoA -> FAD + Propionyl-CoA | cytosol | 1.3.99.3 | moc:BB934_20045 or ncb:C0V82_11335 or moc:BB934_05705 or rpt:Rpal_0885 or ppuu:PputUW4_02601 or rlu:RLEG12_05420 | -
3-aminopropanal:NAD+ oxidoreductase | 3-Aminopropanal + H2O + NAD <-> beta-Alanine + NADH + 2 H+ | cytosol | 1.2.1.-, 1.2.1.19, 1.2.1.3 | bxe:Bxe_B1418 or pts:CUJ90_04075 or achr:C2U31_26865 or ctt:CtCNB1_3907 or lne:FZC33_16595 or moc:BB934_41980 or mlo:mll2219 | -
Pantoate:Beta-Alanine Ligase (Amp-Forming) | Pantoate + ATP + beta-Alanine -> PAN + PPi + AMP + 2 H+ | cytosol | 6.3.2.1 | ncb:C0V82_07980 | -
3-Aminopropanoate:2-oxoglutarate aminotransferase | 2-Oxoglutarate + beta-Alanine <-> 3-Oxopropanoate + L-Glutamate | cytosol | 2.6.1.19, 2.6.1.55 | dtx:ATSB10_15530 or mico:GDR74_15535 | -
3-Oxopropanoate:NAD+ oxidoreductase (decarboxylating, | NAD + CoA + 3-Oxopropanoate <-> NADH + CO2 + Acetyl-CoA | cytosol | 1.2.1.18, 1.2.1.27 | chel:AL346_16310 or hadh:FRZ61_12860 | -
3-Oxopropanoate:NADP+ oxidoreductase (decarboxylating, | NADP + CoA + 3-Oxopropanoate <-> NADPH + CO2 + Acetyl-CoA | cytosol | 1.2.1.18 | chel:AL346_16310 or hadh:FRZ61_12860 | -
Beta-Alanine--Pyruvate Aminotransferase | L-Alanine + 3-Oxopropanoate <-> Pyruvate + beta-Alanine | cytosol | 2.6.1.18 | lne:FZC33_29590 | -
Malonyl-CoA Decarboxylase | Malonyl-CoA + H+ -> CO2 + Acetyl-CoA | cytosol | 4.1.1.9 | sme:SMa0151 or thac:CSC3H3_06390 | -